Cardiolipin Biosynthesis CL(a-13:0/14:0/i-15:0/22:0) (SMP0230776)

Organism: Homo sapiens
Category: Metabolite Pathway / Metabolic

Description:
Cardiolipin (CL) is an important component of the inner mitochondrial membrane where it constitutes about 20% of the total lipid composition. It is essential for the optimal function of numerous enzymes that are involved in mitochondrial energy metabolism (Wikipedia). Cardiolipin biosynthesis occurs mainly in the mitochondria, but there also exists an alternative synthesis route for CDP-diacylglycerol that takes place in the endoplasmic reticulum. This second route may supplement this pathway. All membrane-localized enzymes are coloured dark green in the image. First, dihydroxyacetone phosphate (or glycerone phosphate) from glycolysis is used by the cytosolic enzyme glycerol-3-phosphate dehydrogenase [NAD(+)] to synthesize sn-glycerol 3-phosphate. Second, the mitochondrial outer membrane enzyme glycerol-3-phosphate acyltransferase esterifies an acyl-group to the sn-1 position of sn-glycerol 3-phosphate to form 1-acyl-sn-glycerol 3-phosphate (lysophosphatidic acid or LPA). Third, the enzyme 1-acyl-sn-glycerol-3-phosphate acyltransferase converts LPA into phosphatidic acid (PA or 1,2-diacyl-sn-glycerol 3-phosphate) by esterifying an acyl-group to the sn-2 position of the glycerol backbone. PA is then transferred to the inner mitochondrial membrane to continue cardiolipin synthesis. Fourth, magnesium-dependent phosphatidate cytidylyltransferase catalyzes the conversion of PA into CDP-diacylglycerol. Fifth, CDP-diacylglycerol--glycerol-3-phosphate 3-phosphatidyltransferase synthesizes phosphatidylglycerophosphate (PGP). Sixth, phosphatidylglycerophosphatase and protein-tyrosine phosphatase dephosphorylates PGP to form phosphatidylglycerol (PG). Last, cardiolipin synthase catalyzes the synthesis of cardiolipin by transferring a phosphatidyl group from a second CDP-diacylglycerol to PG. It requires a divalent metal cation cofactor.

Proteins:
Glycerol-3-phosphate dehydrogenase [NAD(+)], cytoplasmic (GPD1, P21695); 1-Acyl-sn-glycerol-3-phosphate acyltransferase epsilon (AGPAT5, Q9NUQ2); Phosphatidate cytidylyltransferase 2 (CDS2, O95674); CDP-diacylglycerol--glycerol-3-phosphate 3-phosphatidyltransferase, mitochondrial (PGS1, Q32NB8); Phosphatidylglycerophosphatase and protein-tyrosine phosphatase 1 (PTPMT1, Q8WUK0); Cardiolipin synthase (CRLS1, Q9UJA2); Glycerol-3-phosphate acyltransferase

Genes in the diagram:
GPAM

Metabolites:
Anteisotridecanoyl-CoA; Coenzyme A; Cytidine monophosphate; Cytidine triphosphate; Dihydroxyacetone phosphate; Glycerol 3-phosphate; Hydrogen Ion; LysoPA(a-13:0/0:0); NAD; NADH; PG(16:0/16:0); Phosphate; Pyrophosphate; Tetradecanoyl-CoA ; Water

Reactions among these elements:
1. Dihydroxyacetone phosphate + NADH => Glycerol 3-phosphate + NAD; catalyst: Glycerol-3-phosphate dehydrogenase [NAD(+)], cytoplasmic (GPD1)
2. Anteisotridecanoyl-CoA + Glycerol 3-phosphate => Coenzyme A + LysoPA(a-13:0/0:0); catalyst: Glycerol-3-phosphate acyltransferase (GPAM)

References:
PMID 16678169, PMID 21173190, PMID 22409430, PMID 18238778, PMID 24549054, PMID 7772607, PMID 14702039, PMID 17974005